UDP-N-acetyl-D-galactosamine biosynthesis II in an organism or community that the file does not name
Subsystem of filtered-Reactions.tbl (DriesClose/Validation-PaRMMoSaHN), a genome-scale metabolic model of an organism or community that the file does not name. It holds 12 reactions and 6 genes.

- D-Glucose + ATP => H+ + ADP + D-glucose-6-phosphate in the cytosol. ATP:D-glucose 6-phosphotransferase (EC 2.7.1.1, 2.7.1.2), encoded by BPNJPA_02350 or BPNJPA_04840. KEGG R00299; MetaNetX MNXR100612.
- D-glucose-6-phosphate <=> D-fructose-6-phosphate in the cytosol. D-glucose-6-phosphate aldose-ketose-isomerase (EC 5.3.1.9), encoded by BPNJPA_03435. KEGG R00771; MetaNetX MNXR106678.
- beta-D-Glucose 6-phosphate <=> D-fructose-6-phosphate in the cytosol. beta-D-Glucose 6-phosphate ketol-isomerase (EC 5.3.1.9), encoded by BPNJPA_03435.
- D-glucose-6-phosphate <=> beta-D-Glucose 6-phosphate in the cytosol. alpha-D-Glucose 6-phosphate ketol-isomerase (EC 5.3.1.9), encoded by BPNJPA_03435.
- H2O + D-Glucosamine phosphate => NH3 + D-fructose-6-phosphate in the cytosol. D-glucosamine-6-phosphate aminohydrolase (ketol isomerizing) (EC 3.5.99.6, 5.3.1.10), encoded by BPNJPA_03075. KEGG R00765; MetaNetX MNXR99905.
- beta-D-Glucose + ATP => H+ + ADP + beta-D-Glucose 6-phosphate in the cytosol. ATP:beta-D-glucose 6-phosphotransferase (EC 2.7.1.1, 2.7.1.2), encoded by BPNJPA_02350 or BPNJPA_04840. KEGG R01600; MetaNetX MNXR107081.
- N-Acetyl-D-glucosamine 6-phosphate <=> N-Acetyl-D-glucosamine1-phosphate in the cytosol. N-Acetyl-D-glucosamine 1-phosphate 1,6-phosphomutase (EC 5.4.2.3, 2.7.5.2), encoded by BPNJPA_01295.
- UTP + N-Acetyl-D-glucosamine1-phosphate <=> PPi + UDP-N-acetylglucosamine in the cytosol. UTP:N-acetyl-alpha-D-glucosamine-1-phosphate uridylyltransferase (EC 2.7.7.23), no gene assigned.
- UDP-N-acetylglucosamine <=> UDP-N-acetyl-D-galactosamine in the cytosol. UDP-N-acetyl-D-glucosamine 4-epimerase (EC 5.1.3.7), encoded by BPNJPA_06385. KEGG R00418; MetaNetX MNXR105027.
- H2O + D-Glucosamine phosphate => NH3 + 6-O-phosphonato-beta-D-fructofuranose in the cytosol. D-glucosamine-6-phosphate aminohydrolase (ketol isomerizing) (EC 3.5.99.6, 5.3.1.10), encoded by BPNJPA_03075.
- 6-O-phosphonato-alpha-D-glucopyranose <=> 6-O-phosphonato-beta-D-fructofuranose in the cytosol. alpha-D-Glucose 6-phosphate ketol-isomerase (EC 5.3.1.9), encoded by BPNJPA_03435.
- ATP + ALPHA-D-GLUCOSE => H+ + ADP + 6-O-phosphonato-alpha-D-glucopyranose in the cytosol. ATP:alpha-D-glucose 6-phosphotransferase (EC 2.7.1.1, 2.7.1.2), encoded by BPNJPA_02350 or BPNJPA_04840.